E. coli iJR904 (bioasp/meneco-pp): Murein Recycling
Organism: an organism or community that the file does not name
30 reactions.
The model file names no subsystems; reactions are grouped by the subsystem or pathway that their identifiers have in BiGG, VMH, KEGG or MetaCyc, so a group may be only a fragment of its pathway.

reaction | equation | compartment | EC | gene rule | PMID
AGM3PA: N-Acetyl-D-glucosamine(anhydrous)N-Acetylmuramyl-tripeptide amidase | N-Acetyl-D-glucosamine(anhydrous)N-Acetylmuramyl-tripeptide + H2O => L-alanine-D-glutamate-meso-2,6-diaminoheptanedioate + N-Acetyl-D-glucosamine(anhydrous)N-Acetylmuramic acid | cytosol | - | - | -
UM3PL: UDP-N-acetylmuramate:L-alanyl-gamma-D-glutamyl-meso-diaminopimelate ligase | L-alanine-D-glutamate-meso-2,6-diaminoheptanedioate + ATP C10H12N5O13P3 + UDP-N-acetylmuramate => ADP C10H12N5O10P2 + H+ + UDP-N-acetylmuramoyl-L-alanyl-D-gamma-glutamyl-meso-2,6-diaminopimelate + Phosphate | cytosol | - | - | -
AGMH: N-Acetyl-D-glucosamine(anhydrous)N-Acetylmuramyl beta -1,4-N-acetylglucosaminidase | N-Acetyl-D-glucosamine(anhydrous)N-Acetylmuramic acid + H2O => N-Acetyl-D-glucosamine + 1,6-anhydrous-N-Acetylmuramate | cytosol | - | - | -
ANHMK: 1,6-anhydrous-N-Acetylmuramate kinase | 1,6-anhydrous-N-Acetylmuramate + ATP C10H12N5O13P3 + H2O => ADP C10H12N5O10P2 + H+ + N-acetylmuramate 6-phosphate | cytosol | - | - | -
AGM3PH: N-Acetyl-D-glucosamine(anhydrous)N-Acetylmuramyl-tripeptide beta -1,4-N-acetylglucosaminidase | N-Acetyl-D-glucosamine(anhydrous)N-Acetylmuramyl-tripeptide + H2O => 1,6-anhydrous-N-Acetylmuramyl-tripeptide + N-Acetyl-D-glucosamine | cytosol | - | - | -
AM3PA: Anhydrous-N-Acetylmuramyl-tripeptide amidase | 1,6-anhydrous-N-Acetylmuramyl-tripeptide + H2O => L-alanine-D-glutamate-meso-2,6-diaminoheptanedioate + 1,6-anhydrous-N-Acetylmuramate | cytosol | - | - | -
ALAALAD: D-alanine-D-alanine dipeptidase | D-Alanyl-D-alanine + H2O => 2 ala-D | cytosol | 3.4.13.22 | - | -
ALAGLUE: L-alanyl-gamma-glutamate epimerase | L-alanine-D-glutamate <=> L-alanine-L-glutamate | cytosol | 5.1.1.20 | - | -
LALGP: L-alanyl-gamma-L-glutamate peptidase | L-alanine-L-glutamate + H2O => glu-L + ala-L | cytosol | 3.4.13.18 | - | -
MDDEP2pp: Murein D,D-endopeptidase (murein3px4p) (periplasm) | H2O + Two disacharide linked murein units, tripeptide crosslinked tetrapeptide (A2pm->D-ala) (middle of chain) => Two linked disacharide tetrapeptide and tripeptide murein units (uncrosslinked, middle of chain) | periplasm | - | - | -
MLTGY2pp: Murein lytic transglycosylase (murein4p3p) (periplasm) | Two linked disacharide tetrapeptide and tripeptide murein units (uncrosslinked, middle of chain) => N-Acetyl-D-glucosamine(anhydrous)N-Acetylmuramyl-tetrapeptide + N-Acetyl-D-glucosamine(anhydrous)N-Acetylmuramyl-tripeptide | periplasm | - | - | -
AGM3PApp: N-Acetyl-D-glucosamine(anhydrous)N-Acetylmuramyl-tripeptide amidase (periplasm) | N-Acetyl-D-glucosamine(anhydrous)N-Acetylmuramyl-tripeptide + H2O => L-alanine-D-glutamate-meso-2,6-diaminoheptanedioate + N-Acetyl-D-glucosamine(anhydrous)N-Acetylmuramic acid | periplasm | - | - | -
3PEPTabcpp: Tripeptide (LalaDgluMdap) transport via ABC system (periplasm) | ATP C10H12N5O13P3 [cytosol] + H2O [cytosol] + L-alanine-D-glutamate-meso-2,6-diaminoheptanedioate [periplasm] => ADP C10H12N5O10P2 [cytosol] + H+ [cytosol] + L-alanine-D-glutamate-meso-2,6-diaminoheptanedioate [cytosol] + Phosphate [cytosol] | several | - | - | -
AGMt2pp: GlcNAc-anhMurNAc transport in via proton symport (periplasm) | N-Acetyl-D-glucosamine(anhydrous)N-Acetylmuramic acid [periplasm] + H+ [periplasm] => H+ [cytosol] + N-Acetyl-D-glucosamine(anhydrous)N-Acetylmuramic acid [cytosol] | several | - | - | -
AGM4PApp: N-Acetyl-D-glucosamine(anhydrous)N-Acetylmuramyl-tetrapeptide amidase (periplasm) | N-Acetyl-D-glucosamine(anhydrous)N-Acetylmuramyl-tetrapeptide + H2O => L-alanine-D-glutamate-meso-2,6-diaminoheptanedioate-D-alanine + N-Acetyl-D-glucosamine(anhydrous)N-Acetylmuramic acid | periplasm | - | - | -
4PCPpp: Tetrapeptide L,D-carboxypeptidase (periplasm) | L-alanine-D-glutamate-meso-2,6-diaminoheptanedioate-D-alanine + H2O => L-alanine-D-glutamate-meso-2,6-diaminoheptanedioate + ala-D | periplasm | - | - | -
4PEPTabcpp: Tetrapeptide (LalaDgluMdapDala) transport via ABC system (periplasm) | ATP C10H12N5O13P3 [cytosol] + H2O [cytosol] + L-alanine-D-glutamate-meso-2,6-diaminoheptanedioate-D-alanine [periplasm] => ADP C10H12N5O10P2 [cytosol] + L-alanine-D-glutamate-meso-2,6-diaminoheptanedioate-D-alanine [cytosol] + H+ [cytosol] + Phosphate [cytosol] | several | - | - | -
UM4PL: UDP-N-acetylmuramate:L-alanyl-gamma-D-glutamyl-meso-diaminopimelate-D-alanine ligase | L-alanine-D-glutamate-meso-2,6-diaminoheptanedioate-D-alanine + ATP C10H12N5O13P3 + UDP-N-acetylmuramate => ADP C10H12N5O10P2 + H+ + Phosphate + UDP-N-acetylmuramoyl-L-alanyl-D-gamma-glutamyl-meso-2,6-diaminopimelate-D-alanine | cytosol | - | - | -
UM4PCP: UDP-N-acetylmuramoyl-L-alanyl-D-gamma-glutamyl-meso-2,6-diaminopimelate-D-alanine L,D-carboxypeptidase | H2O + UDP-N-acetylmuramoyl-L-alanyl-D-gamma-glutamyl-meso-2,6-diaminopimelate-D-alanine => UDP-N-acetylmuramoyl-L-alanyl-D-gamma-glutamyl-meso-2,6-diaminopimelate + ala-D | cytosol | - | - | -
AGM4PCPpp: N-Acetyl-D-glucosamine(anhydrous)N-Acetylmuramyl-tetrapeptide L,D-carboxypeptidase (periplasmic) | N-Acetyl-D-glucosamine(anhydrous)N-Acetylmuramyl-tetrapeptide + H2O => N-Acetyl-D-glucosamine(anhydrous)N-Acetylmuramyl-tripeptide + ala-D | periplasm | - | - | -
AGM4Pt2pp: GlcNAc-anhMurNAc tetrapeptide transport in via proton symport (periplasm) | N-Acetyl-D-glucosamine(anhydrous)N-Acetylmuramyl-tetrapeptide [periplasm] + H+ [periplasm] => H+ [cytosol] + N-Acetyl-D-glucosamine(anhydrous)N-Acetylmuramyl-tetrapeptide [cytosol] | several | - | - | -
AGM4PH: N-Acetyl-D-glucosamine(anhydrous)N-Acetylmuramyl-tetrapeptide beta -1,4-N-acetylglucosaminidase | N-Acetyl-D-glucosamine(anhydrous)N-Acetylmuramyl-tetrapeptide + H2O => N-Acetyl-D-glucosamine + 1,6-anhydrous-N-Acetylmuramyl-tetrapeptide | cytosol | - | - | -
AM4PA: Anhydrous-N-Acetylmuramyl-tetrapeptide amidase | 1,6-anhydrous-N-Acetylmuramyl-tetrapeptide + H2O => L-alanine-D-glutamate-meso-2,6-diaminoheptanedioate-D-alanine + 1,6-anhydrous-N-Acetylmuramate | cytosol | - | - | -
AM4PCP: Anhydrous-N-Acetylmuramyl-tetrapeptide L,D-carboxypeptidase | 1,6-anhydrous-N-Acetylmuramyl-tetrapeptide + H2O => 1,6-anhydrous-N-Acetylmuramyl-tripeptide + ala-D | cytosol | - | - | -
MDDEP3pp: Murein D,D-endopeptidase (murein5px4p) (periplasm) | H2O + Two disacharide linked murein units, pentapeptide crosslinked tetrapeptide (A2pm->D-ala) (middle of chain) => Two linked disacharide pentapeptide and tetrapeptide murein units (uncrosslinked, middle of chain) | periplasm | - | - | -
MLDEP1pp: Murein L,D-endopeptidase (murein3px3p) (periplasm) | H2O + Two disacharide linked murein units, tripeptide crosslinked tripeptide (A2pm->A2pm) (middle of chain) => Two linked disacharide tripeptide murein units (uncrosslinked, middle of chain) | periplasm | - | - | -
MLDEP2pp: Murein L,D-endopeptidase (murein5px3p) (periplasm) | H2O + Two disacharide linked murein units, pentapeptide corsslinked tripeptide (A2pm->A2pm) (middle of chain) => Two linked disacharide pentapeptide and tripeptide murein units (uncrosslinked, middle of chain) | periplasm | - | - | -
MLTGY4pp: Murein lytic transglycosylase (murein4px4p4p) (periplasm) | Three disacharide linked murein units (tetrapeptide crosslinked tetrapeptide (A2pm->D-ala), one uncrosslinked tetrapaptide) (middle of chain) => N-Acetyl-D-glucosamine(anhydrous)N-Acetylmuramyl-tetrapeptide + Two disacharide linked murein units, tetrapeptide corsslinked tetrapeptide (A2pm->D-ala) (middle of chain) | periplasm | - | - | -
MDDEP1pp: Murein D,D-endopeptidase (murein4px4p) (periplasm) | H2O + Two disacharide linked murein units, tetrapeptide corsslinked tetrapeptide (A2pm->D-ala) (middle of chain) => Two linked disacharide tetrapeptide murein units (uncrosslinked, middle of chain) | periplasm | - | - | -
MLTGY1pp: Murein lytic transglycosylase (murein4p4p) (periplasm) | Two linked disacharide tetrapeptide murein units (uncrosslinked, middle of chain) => 2 N-Acetyl-D-glucosamine(anhydrous)N-Acetylmuramyl-tetrapeptide | periplasm | - | - | -